unknown_taxon_SEED_model (freiburgermsu/CommScores): Taurine and hypotaurine metabolism
Organism: an organism or community that the file does not name
3 reactions and 6 genes.
The model file names no subsystems; reactions are grouped by the subsystem or pathway that their identifiers have in BiGG, VMH, KEGG or MetaCyc, so a group may be only a fragment of its pathway.

- ATP + Acetate <-> ADP + Acetylphosphate in the cytosol. ATP:acetate phosphotransferase (EC 2.7.2.1, 2.7.2.15), encoded by BI_S3_assembly.RAST.CDS.3491 or BI_S3_assembly.RAST.CDS.4344 or BI_S3_assembly.RAST.CDS.4344_mRNA.
- Phosphate + Acetyl-CoA <-> CoA + Acetylphosphate in the cytosol. acetyl CoA phosphate acetyltransferase (EC 2.3.1.8), encoded by BI_S3_assembly.RAST.CDS.4343.
- O2 + 2-Oxoglutarate + Taurine -> CO2 + Succinate + Sulfite + Aminoacetaldehyde in the cytosol. Taurine, 2-oxoglutarate:O2 oxidoreductase (sulfite-forming) (EC 1.14.11.17), encoded by BI_S3_assembly.RAST.CDS.25 or BI_S3_assembly.RAST.CDS.25_mRNA.

Genes: BI_S3_assembly.RAST.CDS.3491, BI_S3_assembly.RAST.CDS.4344, BI_S3_assembly.RAST.CDS.4344_mRNA, BI_S3_assembly.RAST.CDS.4343, BI_S3_assembly.RAST.CDS.25, BI_S3_assembly.RAST.CDS.25_mRNA